One subsystem of Lactobacillus curvatus JCM 1096 = DSM 20019 (Tjmoutinho/Lactobacillus), a genome-scale metabolic model of Latilactobacillus curvatus JCM 1096 = DSM 20019: 3 reactions and 3 genes.
The model file names no subsystems; reactions are grouped by the subsystem or pathway that their identifiers have in BiGG, VMH, KEGG or MetaCyc, so a group may be only a fragment of its pathway.

1. glutamate racemase, EC 5.1.1.3
   L-Glutamate <=> D-Glutamate  (cytosol)
   Genes: 1293592_._4_._peg_._1038

2. UDP-N-acetylmuramoyl-L-alanine:D-glutamate ligase(ADP-forming), EC 6.3.2.9
   ATP + D-Glutamate + UDP-N-acetylmuramoyl-L-alanine => ADP + Phosphate + H+ + UDP-N-acetylmuramoyl-L-alanyl-D-glutamate  (cytosol)
   Genes: 1293592_._4_._peg_._348 or 1293592_._4_._peg_._349

3. UDP-N-acetylmuramate:L-alanine ligase (ADP-forming), EC 6.3.2.8
   ATP + L-Alanine + UDP-MurNAc => ADP + Phosphate + H+ + UDP-N-acetylmuramoyl-L-alanine  (cytosol)

Genes: 1293592_._4_._peg_._348, 1293592_._4_._peg_._349, 1293592_._4_._peg_._1038

Subsystem: D-Glutamine and D-glutamate metabolism